Metabolic pathways - Riemerella anatipestifer RA-GD (part 4 of 5)
KEGG pathway rar01100
Organism: Riemerella anatipestifer RA-GD (Prokaryotes > Bacteria > Bacteroidota > Riemerella)
Derived from the reference map by orthology, which does not show that the pathway is active here.

Further reactions:
ADP-glucose <=> Amylose. ADP-glucose + Amylose <=> ADP + Amylose (R02421, EC 2.4.1.21). Catalysed by starch synthase: RIA_0545.
S-Adenosyl-L-homocysteine <=> S-Ribosyl-L-homocysteine. S-Adenosyl-L-homocysteine + H2O <=> S-Ribosyl-L-homocysteine + Adenine (R00194, EC 3.2.2.9). Catalysed by adenosylhomocysteine nucleosidase: RIA_0519.
7,8-Dihydroneopterin 3'-triphosphate <=> 6-Pyruvoyltetrahydropterin. 7,8-Dihydroneopterin 3'-triphosphate <=> 6-Pyruvoyltetrahydropterin + Triphosphate (R04286, EC 4.2.3.12). Catalysed by 6-pyruvoyltetrahydropterin/6-carboxytetrahydropterin synthase: RIA_1406.
Ammonia <=> L-Glutamine. ATP + L-Glutamate + Ammonia <=> ADP + Orthophosphate + L-Glutamine (R00253, EC 6.3.1.2). Catalysed by glutamine synthetase: RIA_0945.
(2R)-3-Sulfolactate <=> 3-Sulfopyruvate. (2R)-3-Sulfolactate + NAD+ <=> 3-Sulfopyruvate + NADH + H+ (R07136, EC 1.1.1.37). Catalysed by malate dehydrogenase: RIA_1625.
1-Dephospho-KDO2-lipid A <=> 1-PEtN-KDO2-lipid A. Phosphatidylethanolamine + 1-Dephospho-KDO2-lipid A <=> Diacylglycerol + 1-PEtN-KDO2-lipid A (R12202, EC 2.7.8.43). Catalysed by lipid A ethanolaminephosphotransferase: RIA_0269.
L-Serine <=> Pyruvate. L-Serine <=> Pyruvate + Ammonia (R00220, EC 4.3.1.17). Catalysed by L-serine dehydratase: RIA_0494.
3-Aminopropanal <=> beta-Alanine. 3-Aminopropanal + NAD+ + H2O <=> beta-Alanine + NADH + H+ (R00904, EC 1.2.1.3). Catalysed by aldehyde dehydrogenase (NAD+): RIA_1194.
8-Amino-7-(carboxyamino)nonanoate <=> Dethiobiotin. 8-Amino-7-(carboxyamino)nonanoate + ATP <=> Dethiobiotin + ADP + Orthophosphate (R12934, EC 6.3.3.3). Catalysed by dethiobiotin synthetase: RIA_0384.
Decaprenol phosphate + UDP-N-acetyl-D-glucosamine <=> GlcNAc-pyrophosphoryldecaprenol. UDP-N-acetyl-D-glucosamine + Decaprenol phosphate <=> UMP + GlcNAc-pyrophosphoryldecaprenol (R12075, EC 2.7.8.35). Catalysed by UDP-GlcNAc:undecaprenyl-phosphate/decaprenyl-phosphate GlcNAc-1-phosphate transferase: RIA_1004.
N4-Acetylaminobutanal <=> 4-Acetamidobutanoate. N4-Acetylaminobutanal + NAD+ + H2O <=> 4-Acetamidobutanoate + NADH + H+ (R05050, EC 1.2.1.3). Catalysed by aldehyde dehydrogenase (NAD+): RIA_1194.
(S)-Malate <=> Pyruvate + CO2. (S)-Malate + NADP+ <=> Pyruvate + CO2 + NADPH + H+ (R00216, EC 1.1.1.40). Catalysed by malate dehydrogenase (oxaloacetate-decarboxylating)(NADP+): RIA_0738.
1-Acyl-sn-glycerol 3-phosphate <=> Phosphatidate. Phosphatidate + CoA <=> 1-Acyl-sn-glycerol 3-phosphate + Acyl-CoA (R02241, EC 2.3.1.51). Catalysed by 1-acyl-sn-glycerol-3-phosphate acyltransferase: RIA_0745.
2,5-Dioxopentanoate <=> 2-Oxoglutarate. 2,5-Dioxopentanoate + NADP+ + H2O <=> 2-Oxoglutarate + NADPH + H+ (R00264, EC 1.2.1.3). Catalysed by aldehyde dehydrogenase (NAD+): RIA_1194.
L-Ornithine <=> L-Glutamate 5-semialdehyde. L-Ornithine + 2-Oxoglutarate <=> L-Glutamate 5-semialdehyde + L-Glutamate (R00667, EC 2.6.1.13). Catalysed by ornithine--oxo-acid transaminase: RIA_1237.
4-Amino-5-hydroxymethyl-2-methylpyrimidine diphosphate + 4-Methyl-5-(2-phosphooxyethyl)thiazole <=> Thiamin monophosphate. 4-Amino-5-hydroxymethyl-2-methylpyrimidine diphosphate + 4-Methyl-5-(2-phosphooxyethyl)thiazole <=> Diphosphate + Thiamin monophosphate (R03223, EC 2.5.1.3). Catalysed by thiamine-phosphate pyrophosphorylase: RIA_1783.
Prephenate <=> 3-(4-Hydroxyphenyl)pyruvate. Prephenate + NAD+ <=> 3-(4-Hydroxyphenyl)pyruvate + CO2 + NADH + H+ (R01728, EC 1.3.1.12). Catalysed by prephenate dehydrogenase: RIA_0275.
Succinate semialdehyde <=> Succinate. Succinate semialdehyde + NAD+ + H2O <=> Succinate + NADH + H+ (R00713, EC 1.2.1.16). Catalysed by succinate-semialdehyde dehydrogenase / glutarate-semialdehyde dehydrogenase: RIA_1258.
Succinate semialdehyde <=> Succinate. Succinate semialdehyde + NADP+ + H2O <=> Succinate + NADPH + H+ (R00714, EC 1.2.1.16, 1.2.1.79). Catalysed by succinate-semialdehyde dehydrogenase / glutarate-semialdehyde dehydrogenase: RIA_1258.
alpha-D-Glucose 6-phosphate <=> D-Glucose 1-phosphate. D-Glucose 1-phosphate <=> alpha-D-Glucose 6-phosphate (R00959, EC 5.4.2.2). Catalysed by phosphoglucomutase: RIA_1566.
L-Arogenate <=> L-Phenylalanine. L-Arogenate <=> L-Phenylalanine + H2O + CO2 (R00691, EC 4.2.1.51). Catalysed by prephenate dehydratase: RIA_1925.
Nitrite <=> Ammonia. Ammonia + 2 H2O + 6 Ferricytochrome c <=> Nitrite + 6 Ferrocytochrome c + 6 H+ (R05712, EC 1.7.2.2). Catalysed by nitrite reductase (cytochrome c-552): RIA_1301; cytochrome c nitrite reductase small subunit: RIA_1300.
D-Glucose 1-phosphate <=> D-Glucose 6-phosphate (R08639, EC 5.4.2.2). Catalysed by phosphoglucomutase: RIA_1566.
UDP-glucuronate <=> UDP-D-galacturonate (R01385, EC 5.1.3.6). Catalysed by UDP-glucuronate 4-epimerase: RIA_0873.
Hexadecanoic acid <=> Palmitoyl-CoA. ATP + Hexadecanoic acid + CoA <=> AMP + Palmitoyl-CoA + Diphosphate (R01280, EC 6.2.1.3). Catalysed by long-chain-fatty-acid---CoA ligase: RIA_1608, RIA_1878.
Ubiquinone + NADH + H+ => Ubiquinol + NAD+. Ubiquinone + NADH + H+ + 4 H+ <=> Ubiquinol + NAD+ + 4 H+ (R11945, EC 7.1.1.2). Catalysed by NADH-quinone oxidoreductase subunit A: RIA_1522; NADH-quinone oxidoreductase subunit B: RIA_1523; NADH-quinone oxidoreductase subunit C: RIA_1524; NADH-quinone oxidoreductase subunit D: RIA_1525; NADH-quinone oxidoreductase subunit E: RIA_1526; NADH-quinone oxidoreductase subunit F: RIA_1527; NADH-quinone oxidoreductase subunit G: RIA_1529; NADH-quinone oxidoreductase subunit H: RIA_1530; NADH-quinone oxidoreductase subunit I: RIA_1531; NADH-quinone oxidoreductase subunit J: RIA_1532; NADH-quinone oxidoreductase subunit K: RIA_1533; NADH-quinone oxidoreductase subunit L: RIA_1534; NADH-quinone oxidoreductase subunit M: RIA_1535.
D-Ribose 5-phosphate <=> 5-Phospho-alpha-D-ribose 1-diphosphate. ATP + D-Ribose 5-phosphate <=> AMP + 5-Phospho-alpha-D-ribose 1-diphosphate (R01049, EC 2.7.6.1). Catalysed by ribose-phosphate pyrophosphokinase: RIA_0962.
2-Oxoadipate <=> Glutaryl-CoA. 2-Oxoadipate + CoA + NAD+ <=> Glutaryl-CoA + CO2 + NADH + H+ (R01933, EC 1.2.1.-). Catalysed by dihydrolipoyl dehydrogenase: RIA_1584; 2-oxoglutarate dehydrogenase E2 component (dihydrolipoamide succinyltransferase): RIA_1865.
Malonyl-[acyl-carrier protein] + Hexadecanoyl-[acp] <=> 3-Oxostearoyl-[acp]. Hexadecanoyl-[acp] + Malonyl-[acyl-carrier protein] <=> 3-Oxostearoyl-[acp] + Acyl-carrier protein + CO2 (R07762, EC 2.3.1.179). Catalysed by 3-oxoacyl-[acyl-carrier-protein] synthase II: RIA_0387, RIA_1254.
3-Oxostearoyl-[acp] <=> (3R)-3-Hydroxyoctadecanoyl-[acyl-carrier protein]. 3-Oxostearoyl-[acp] + NADPH + H+ <=> (3R)-3-Hydroxyoctadecanoyl-[acyl-carrier protein] + NADP+ (R07763, EC 1.1.1.100). Catalysed by 3-oxoacyl-[acyl-carrier protein] reductase: RIA_0263, sdr.
(2E)-Octadecenoyl-[acp] <=> Octadecanoyl-[acyl-carrier protein]. (2E)-Octadecenoyl-[acp] + NADH + H+ <=> Octadecanoyl-[acyl-carrier protein] + NAD+ (R07765, EC 1.3.1.9). Catalysed by enoyl-[acyl-carrier protein] reductase I: RIA_0084; enoyl-[acyl-carrier protein] reductase II: RIA_1454.
CoA <=> Acyl-carrier protein. CoA + Apo-[acyl-carrier protein] <=> Adenosine 3',5'-bisphosphate + Acyl-carrier protein (R01625, EC 2.7.8.-). Catalysed by 4'-phosphopantetheinyl transferase: RIA_1758.
Acetoacetyl-CoA <=> Acetoacetate. Succinyl-CoA + Acetoacetate <=> Succinate + Acetoacetyl-CoA (R00410, EC 2.8.3.5). Catalysed by 3-oxoacid CoA-transferase subunit A: RIA_1955; 3-oxoacid CoA-transferase subunit B: RIA_1954.
Acetoacetyl-CoA <=> (S)-3-Hydroxybutanoyl-CoA. (S)-3-Hydroxybutanoyl-CoA + NADP+ <=> Acetoacetyl-CoA + NADPH + H+ (R01976, EC 1.1.1.157). Catalysed by 3-hydroxybutyryl-CoA dehydrogenase: RIA_2041.
Propanoyl-CoA <=> 2-Methylacetoacetyl-CoA. Propanoyl-CoA + Acetyl-CoA <=> CoA + 2-Methylacetoacetyl-CoA (R00927, EC 2.3.1.16). Catalysed by acetyl-CoA acyltransferase: RIA_0080.
L-Glutamate <=> L-Glutamine. L-Glutamine + H2O <=> L-Glutamate + Ammonia (R00256, EC 6.3.5.5). Catalysed by carbamoyl-phosphate synthase large subunit: RIA_1830; carbamoyl-phosphate synthase small subunit: RIA_1827.
2-Oxoglutaramate <=> 2-Oxoglutarate. 2-Oxoglutaramate + H2O <=> 2-Oxoglutarate + Ammonia (R00269, EC 3.5.1.3). Catalysed by omega-amidase: RIA_0969.
L-Glutamate <=> D-Glutamate (R00260, EC 5.1.1.3). Catalysed by glutamate racemase: RIA_1622.
L-Glutamate <=> (S)-1-Pyrroline-5-carboxylate. (S)-1-Pyrroline-5-carboxylate + NAD+ + 2 H2O <=> L-Glutamate + NADH + H+ (R00707, EC 1.2.1.88). Catalysed by 1-pyrroline-5-carboxylate dehydrogenase: RIA_1551.
(4R)-4-Hydroxy-2-oxoglutarate <=> L-erythro-4-Hydroxyglutamate. L-erythro-4-Hydroxyglutamate + 2-Oxoglutarate <=> (4R)-4-Hydroxy-2-oxoglutarate + L-Glutamate (R05052, EC 2.6.1.1). Catalysed by aspartate aminotransferase: RIA_0031, RIA_1101, RIA_1567.
L-erythro-4-Hydroxyglutamate <=> L-1-Pyrroline-3-hydroxy-5-carboxylate. L-1-Pyrroline-3-hydroxy-5-carboxylate + NAD+ + 2 H2O <=> L-erythro-4-Hydroxyglutamate + NADH + H+ (R04444, EC 1.2.1.88). Catalysed by 1-pyrroline-5-carboxylate dehydrogenase: RIA_1551.
L-erythro-4-Hydroxyglutamate <=> L-1-Pyrroline-3-hydroxy-5-carboxylate. L-1-Pyrroline-3-hydroxy-5-carboxylate + NADP+ + 2 H2O <=> L-erythro-4-Hydroxyglutamate + NADPH + H+ (R04445, EC 1.2.1.88). Catalysed by 1-pyrroline-5-carboxylate dehydrogenase: RIA_1551.
L-erythro-4-Hydroxyglutamate <=> L-4-Hydroxyglutamate semialdehyde. L-erythro-4-Hydroxyglutamate + NADH + H+ <=> L-4-Hydroxyglutamate semialdehyde + NAD+ + H2O (R05051, EC 1.2.1.88). Catalysed by 1-pyrroline-5-carboxylate dehydrogenase: RIA_1551.
Glycine <=> L-2-Amino-3-oxobutanoic acid. Acetyl-CoA + Glycine <=> CoA + L-2-Amino-3-oxobutanoic acid (R00371, EC 2.3.1.29). Catalysed by glycine C-acetyltransferase: RIA_1765, RIA_1803.
Acetaldehyde <=> Acetate. Acetaldehyde + NAD+ + H2O <=> Acetate + NADH + H+ (R00710, EC 1.2.1.3). Catalysed by aldehyde dehydrogenase (NAD+): RIA_1194.
alpha-D-Ribose 1,2-cyclic phosphate 5-phosphate <=> D-Ribose 1,5-bisphosphate. alpha-D-Ribose 1,2-cyclic phosphate 5-phosphate + H2O <=> D-Ribose 1,5-bisphosphate (R10205, EC 3.1.4.55). Catalysed by phosphoribosyl 1,2-cyclic phosphate phosphodiesterase: RIA_0462.
(R)-Lactate <=> Methylglyoxal. (R)-Lactate <=> Methylglyoxal + H2O (R09796, EC 4.2.1.130). Catalysed by D-lactate dehydratase / protein deglycase: RIA_1482.
Pyruvate <=> Acetyl-CoA. Pyruvate + CoA + NAD+ <=> Acetyl-CoA + CO2 + NADH + H+ (R00209, EC 1.2.1.104). Catalysed by pyruvate dehydrogenase E1 component subunit alpha: RIA_0433; pyruvate dehydrogenase E1 component subunit beta: RIA_1663; dihydrolipoyl dehydrogenase: RIA_1584; pyruvate dehydrogenase E2 component (dihydrolipoyllysine-residue acetyltransferase): RIA_0434.
L-Cysteate <=> 3-Sulfopyruvate. L-Cysteate + 2-Oxoglutarate <=> 3-Sulfopyruvate + L-Glutamate (R02433, EC 2.6.1.1). Catalysed by aspartate aminotransferase: RIA_0031, RIA_1101, RIA_1567.
D-Alanine <=> D-Alanyl-D-alanine. ATP + 2 D-Alanine <=> ADP + Orthophosphate + D-Alanyl-D-alanine (R01150, EC 6.3.2.4). Catalysed by D-alanine-D-alanine ligase: RIA_0609.
3-Sulfinylpyruvate <=> 3-Sulfino-L-alanine. 3-Sulfino-L-alanine + 2-Oxoglutarate <=> 3-Sulfinylpyruvate + L-Glutamate (R02619, EC 2.6.1.1). Catalysed by aspartate aminotransferase: RIA_0031, RIA_1101, RIA_1567.
L-Cysteine + [Enzyme]-cysteine <=> [Enzyme]-S-sulfanylcysteine. [Enzyme]-cysteine + L-Cysteine <=> [Enzyme]-S-sulfanylcysteine + L-Alanine (R07460, EC 2.8.1.7). Catalysed by cysteine desulfurase: RIA_1789.
Mercaptopyruvate <=> L-Cysteine. L-Cysteine + 2-Oxoglutarate <=> Mercaptopyruvate + Glutamate (R00896, EC 2.6.1.1). Catalysed by aspartate aminotransferase: RIA_0031, RIA_1101, RIA_1567.
Methylglyoxal <=> Hydroxyacetone. Methylglyoxal + NADPH + H+ <=> Hydroxyacetone + NADP+ (R02528, EC 1.1.1.-). Catalysed by NADP-dependent alcohol dehydrogenase: RIA_1880.
Phosphoenolpyruvate <=> Pyruvate. Nucleoside triphosphate + Pyruvate <=> NDP + Phosphoenolpyruvate (R02320, EC 2.7.1.40). Catalysed by pyruvate kinase: RIA_1257.
2-Oxoglutarate <=> Succinyl-CoA. 2-Oxoglutarate + CoA + NAD+ <=> Succinyl-CoA + CO2 + NADH + H+ (R08549, EC 1.2.1.105). Catalysed by 2-oxoglutarate dehydrogenase E1 component: RIA_1864; dihydrolipoyl dehydrogenase: RIA_1584; 2-oxoglutarate dehydrogenase E2 component (dihydrolipoamide succinyltransferase): RIA_1865.
(S)-Methylmalonate semialdehyde <=> Methylmalonate. (S)-Methylmalonate semialdehyde + NAD+ + H2O <=> Methylmalonate + NADH + H+ (R03869, EC 1.2.1.3). Catalysed by aldehyde dehydrogenase (NAD+): RIA_1194.
Phenylpyruvate <=> 2-Hydroxyphenylacetate. Phenylpyruvate + Oxygen <=> 2-Hydroxyphenylacetate + CO2 (R01372, EC 1.13.11.27). Catalysed by 4-hydroxyphenylpyruvate dioxygenase: RIA_1588.
L-Phenylalanine <=> 2-Phenylacetamide. L-Phenylalanine + Oxygen <=> 2-Phenylacetamide + CO2 (R00698, EC 1.11.1.21). Catalysed by catalase-peroxidase: RIA_0830.
4-Coumaryl alcohol <=> p-Hydroxyphenyl lignin (R04007, EC 1.11.1.21). Catalysed by catalase-peroxidase: RIA_0830.
Coniferyl alcohol <=> Guaiacyl lignin (R02596, EC 1.11.1.21). Catalysed by catalase-peroxidase: RIA_0830.
Sinapyl alcohol <=> Syringyl lignin (R03919, EC 1.11.1.21). Catalysed by catalase-peroxidase: RIA_0830.
Itaconate <=> Itaconyl-CoA. ATP + Itaconate + CoA <=> ADP + Orthophosphate + Itaconyl-CoA (R02404, EC 6.2.1.5). Catalysed by succinyl-CoA synthetase alpha subunit: RIA_1643; succinyl-CoA synthetase beta subunit: RIA_0618.
GTP <=> Guanosine 3'-diphosphate 5'-triphosphate. ATP + GTP <=> AMP + Guanosine 3'-diphosphate 5'-triphosphate (R00429, EC 2.7.6.5). Catalysed by GTP diphosphokinase / guanosine-3',5'-bis(diphosphate) 3'-diphosphatase: RIA_2063.
Guanosine 3'-diphosphate 5'-triphosphate <=> Guanosine 3',5'-bis(diphosphate). Guanosine 3'-diphosphate 5'-triphosphate + H2O <=> Guanosine 3',5'-bis(diphosphate) + Orthophosphate (R03409, EC 3.6.1.11, 3.6.1.40). Catalysed by exopolyphosphatase / guanosine-5'-triphosphate,3'-diphosphate pyrophosphatase: RIA_1700.
Guanosine 3',5'-bis(diphosphate) <=> GDP. Guanosine 3',5'-bis(diphosphate) + H2O <=> GDP + Diphosphate (R00336, EC 3.1.7.2). Catalysed by GTP diphosphokinase / guanosine-3',5'-bis(diphosphate) 3'-diphosphatase: RIA_2063.
GDP <=> GTP. GTP + Pyruvate <=> GDP + Phosphoenolpyruvate (R00430, EC 2.7.1.40). Catalysed by pyruvate kinase: RIA_1257.
Guanine <=> GMP. GMP + Diphosphate <=> Guanine + 5-Phospho-alpha-D-ribose 1-diphosphate (R01229, EC 2.4.2.8). Catalysed by hypoxanthine phosphoribosyltransferase: RIA_0067.
Xanthine <=> Xanthosine 5'-phosphate. Xanthosine 5'-phosphate + Diphosphate <=> Xanthine + 5-Phospho-alpha-D-ribose 1-diphosphate (R02142, EC 2.4.2.8). Catalysed by hypoxanthine phosphoribosyltransferase: RIA_0067.
Xanthosine 5'-phosphate <=> Xanthosine. Xanthosine 5'-phosphate + H2O <=> Xanthosine + Orthophosphate (R02719, EC 3.1.3.5). Catalysed by 5'-nucleotidase: RIA_1847; 5'/3'-nucleotidase: RIA_1047; 5'-nucleotidase / UDP-sugar diphosphatase: RIA_1846.
Xanthosine <=> Xanthine. Xanthosine + Orthophosphate <=> Xanthine + alpha-D-Ribose 1-phosphate (R02297, EC 2.4.2.1). Catalysed by purine-nucleoside phosphorylase: RIA_1590.
dGTP <=> dGMP. dGTP + H2O <=> dGMP + Diphosphate (R01855, EC 3.6.1.-). Catalysed by XTP/dITP diphosphohydrolase: ham (RIA_0070).
dGTP <=> Deoxyguanosine. dGTP + H2O <=> Deoxyguanosine + Triphosphate (R01856, EC 3.1.5.1). Catalysed by dGTPase: RIA_2138.
Deoxyguanosine <=> dGMP. dGMP + H2O <=> Deoxyguanosine + Orthophosphate (R01968, EC 3.1.3.5). Catalysed by 5'-nucleotidase: RIA_1847; 5'/3'-nucleotidase: RIA_1047; 5'-nucleotidase / UDP-sugar diphosphatase: RIA_1846.
Deoxyguanosine <=> Guanine. Deoxyguanosine + Orthophosphate <=> Guanine + 2-Deoxy-D-ribose 1-phosphate (R01969, EC 2.4.2.1). Catalysed by purine-nucleoside phosphorylase: RIA_1590.
Dihydrofolate <=> Folate. Dihydrofolate + NAD+ <=> Folate + NADH + H+ (R02235, EC 1.5.1.3). Catalysed by dihydrofolate reductase: RIA_1512.
Folate <=> Tetrahydrofolate. Tetrahydrofolate + 2 NAD+ <=> Folate + 2 NADH + 2 H+ (R00937, EC 1.5.1.3). Catalysed by dihydrofolate reductase: RIA_1512.
Folinic acid <=> 5,10-Methenyltetrahydrofolate. ATP + Folinic acid + H+ <=> ADP + Orthophosphate + 5,10-Methenyltetrahydrofolate (R02301, EC 6.3.3.2). Catalysed by 5-formyltetrahydrofolate cyclo-ligase: RIA_1281.
Tetrahydrofolate <=> 10-Formyltetrahydrofolate. L-Methionyl-tRNA + 10-Formyltetrahydrofolate <=> Tetrahydrofolate + N-Formylmethionyl-tRNA (R03940, EC 2.1.2.9). Catalysed by methionyl-tRNA formyltransferase: RIA_1623.
Tetrahydrofolate <=> 5,10-Methenyltetrahydrofolate. 5'-Phosphoribosylglycinamide + 5,10-Methenyltetrahydrofolate + H2O <=> 5'-Phosphoribosyl-N-formylglycinamide + Tetrahydrofolate (R04326, EC 2.1.2.2). Catalysed by phosphoribosylglycinamide formyltransferase 1: purN.
Folate <=> Tetrahydrofolate. Tetrahydrofolate + 2 NADP+ <=> Folate + 2 NADPH + 2 H+ (R00940, EC 1.5.1.3). Catalysed by dihydrofolate reductase: RIA_1512.
Dihydrofolate <=> Folate. Dihydrofolate + NADP+ <=> Folate + NADPH + H+ (R02236, EC 1.5.1.3). Catalysed by dihydrofolate reductase: RIA_1512.
Thiosulfate <=> Sulfite. Thiosulfate + Cyanide ion <=> Sulfite + Thiocyanate (R01931, EC 2.8.1.1). Catalysed by thiosulfate sulfurtransferase: RIA_0599, RIA_0903, RIA_0905.
Adenosine <=> Adenine. Adenosine + Orthophosphate <=> Adenine + alpha-D-Ribose 1-phosphate (R01561, EC 2.4.2.1). Catalysed by purine-nucleoside phosphorylase: RIA_1590.
AMP <=> Adenine. AMP + Diphosphate <=> Adenine + 5-Phospho-alpha-D-ribose 1-diphosphate (R00190, EC 2.4.2.7). Catalysed by adenine phosphoribosyltransferase: RIA_1024.
dATP <=> dADP. dATP + Pyruvate <=> dADP + Phosphoenolpyruvate (R01138, EC 2.7.1.40). Catalysed by pyruvate kinase: RIA_1257.
dADP <=> dAMP. ATP + dAMP <=> ADP + dADP (R01547, EC 2.7.4.3). Catalysed by adenylate kinase: RIA_0066.
dAMP <=> Deoxyadenosine. dAMP + H2O <=> Deoxyadenosine + Orthophosphate (R02088, EC 3.1.3.5). Catalysed by 5'-nucleotidase: RIA_1847; 5'/3'-nucleotidase: RIA_1047; 5'-nucleotidase / UDP-sugar diphosphatase: RIA_1846.
Deoxyadenosine <=> Adenine. Deoxyadenosine + Orthophosphate <=> Adenine + 2-Deoxy-D-ribose 1-phosphate (R02557, EC 2.4.2.1). Catalysed by purine-nucleoside phosphorylase: RIA_1590.
dAMP <=> Deoxyadenosine. ATP + Deoxyadenosine <=> ADP + dAMP (R02089, EC 2.7.1.76). Catalysed by deoxyadenosine/deoxycytidine kinase: RIA_0003.
L-Methionine <=> L-Methionine S-oxide. L-Methionine + Thioredoxin disulfide + H2O <=> L-Methionine S-oxide + Thioredoxin (R02025, EC 1.8.4.14). Catalysed by L-methionine (R)-S-oxide reductase: gaF (RIA_0460).
Cob(I)yrinate a,c diamide <=> Adenosyl cobyrinate a,c diamide. Cob(I)yrinate a,c diamide + ATP <=> Adenosyl cobyrinate a,c diamide + Triphosphate (R05220, EC 2.5.1.17). Catalysed by cob(I)alamin adenosyltransferase: RIA_0486.
1-(5'-Phosphoribosyl)-5-amino-4-imidazolecarboxamide <=> 5-Amino-4-imidazolecarboxyamide. 1-(5'-Phosphoribosyl)-5-amino-4-imidazolecarboxamide + Diphosphate <=> 5-Amino-4-imidazolecarboxyamide + 5-Phospho-alpha-D-ribose 1-diphosphate (R04378, EC 2.4.2.7). Catalysed by adenine phosphoribosyltransferase: RIA_1024.
Hypoxanthine <=> Adenine. Adenine + H2O <=> Hypoxanthine + Ammonia (R01244, EC 3.5.4.2). Catalysed by adenine deaminase: RIA_1130.
Hypoxanthine <=> Deoxyinosine. Deoxyinosine + Orthophosphate <=> Hypoxanthine + 2-Deoxy-D-ribose 1-phosphate (R02748, EC 2.4.2.1). Catalysed by purine-nucleoside phosphorylase: RIA_1590.
IMP <=> Hypoxanthine. IMP + Diphosphate <=> Hypoxanthine + 5-Phospho-alpha-D-ribose 1-diphosphate (R01132, EC 2.4.2.8). Catalysed by hypoxanthine phosphoribosyltransferase: RIA_0067.
Dimethylallyl diphosphate <=> tRNA containing 6-isopentenyladenosine. Dimethylallyl diphosphate + tRNA adenine <=> Diphosphate + tRNA containing 6-isopentenyladenosine (R01122, EC 2.5.1.75). Catalysed by tRNA dimethylallyltransferase: RIA_1077.
3-Methyl-2-oxobutanoic acid <=> [Dihydrolipoyllysine-residue (2-methylpropanoyl)transferase] S-(2-methylpropanoyl)dihydrolipoyllysine. 3-Methyl-2-oxobutanoic acid + Enzyme N6-(lipoyl)lysine <=> [Dihydrolipoyllysine-residue (2-methylpropanoyl)transferase] S-(2-methylpropanoyl)dihydrolipoyllysine + CO2 (R01701, EC 1.2.4.4). Catalysed by 2-oxoisovalerate dehydrogenase E1 component: RIA_1891.
2-Oxobutanoate <=> 2-(alpha-Hydroxypropyl)thiamine diphosphate. 2-Oxobutanoate + Thiamin diphosphate <=> 2-(alpha-Hydroxypropyl)thiamine diphosphate + CO2 (R10996, EC 1.2.4.4). Catalysed by 2-oxoisovalerate dehydrogenase E1 component: RIA_1891.
2-(alpha-Hydroxypropyl)thiamine diphosphate <=> Enzyme N6-(S-propyldihydrolipoyl)lysine. 2-(alpha-Hydroxypropyl)thiamine diphosphate + Enzyme N6-(lipoyl)lysine <=> Enzyme N6-(S-propyldihydrolipoyl)lysine + Thiamin diphosphate (R10997, EC 1.2.4.4). Catalysed by 2-oxoisovalerate dehydrogenase E1 component: RIA_1891.
(S)-3-Methyl-2-oxopentanoic acid <=> [Dihydrolipoyllysine-residue (2-methylpropanoyl)transferase] S-(2-methylbutanoyl)dihydrolipoyllysine. (S)-3-Methyl-2-oxopentanoic acid + Enzyme N6-(lipoyl)lysine <=> [Dihydrolipoyllysine-residue (2-methylpropanoyl)transferase] S-(2-methylbutanoyl)dihydrolipoyllysine + CO2 (R04225, EC 1.2.4.4). Catalysed by 2-oxoisovalerate dehydrogenase E1 component: RIA_1891.
D-Fructose 1-phosphate <=> Glycerone phosphate. D-Fructose 1-phosphate <=> Glycerone phosphate + D-Glyceraldehyde (R02568, EC 4.1.2.13). Catalysed by fructose-bisphosphate aldolase, class II: RIA_1311.
beta-D-Glucose <=> beta-D-Glucose 6-phosphate. ATP + beta-D-Glucose <=> ADP + beta-D-Glucose 6-phosphate (R01600, EC 2.7.1.2). Catalysed by glucokinase: RIA_0638; glucokinase: RIA_0867.
alpha-D-Glucose <=> Dextrin. Dextrin + H2O <=> D-Glucose + Dextrin (R01791, EC 3.2.1.3). Catalysed by glucan 1,4-alpha-glucosidase: RIA_0120.
CTP <=> CMP. CTP + H2O <=> CMP + Diphosphate (R00515, EC 3.6.1.-). Catalysed by nucleoside triphosphate pyrophosphatase: RIA_1331.
CMP <=> Cytidine. CMP + H2O <=> Cytidine + Orthophosphate (R00511, EC 3.1.3.5). Catalysed by 5'-nucleotidase: RIA_1847; 5'/3'-nucleotidase: RIA_1047; 5'-nucleotidase / UDP-sugar diphosphatase: RIA_1846.
Cytidine <=> Uridine. Cytidine + H2O <=> Uridine + Ammonia (R01878, EC 3.5.4.5). Catalysed by cytidine deaminase: RIA_1939.
CMP <=> Cytidine. ATP + Cytidine <=> ADP + CMP (R00513, EC 2.7.1.48). Catalysed by uridine kinase: RIA_2026.
CMP <=> Cytidine. UTP + Cytidine <=> UDP + CMP (R00516). Catalysed by uridine kinase: RIA_2026.
CMP <=> Cytidine. GTP + Cytidine <=> GDP + CMP (R00517, EC 2.7.1.48). Catalysed by uridine kinase: RIA_2026.
CMP <=> Cytidine. dATP + Cytidine <=> dADP + CMP (R01548). Catalysed by uridine kinase: RIA_2026.
CMP <=> Cytidine. dGTP + Cytidine <=> dGDP + CMP (R02091). Catalysed by uridine kinase: RIA_2026.
CMP <=> Cytidine. dCTP + Cytidine <=> dCDP + CMP (R02371). Catalysed by uridine kinase: RIA_2026.
CMP <=> Cytidine. dUTP + Cytidine <=> dUDP + CMP (R02372). Catalysed by uridine kinase: RIA_2026.
CDP <=> CMP. ATP + CMP <=> ADP + CDP (R00512, EC 2.7.4.25). Catalysed by CMP/dCMP kinase: RIA_1737.
dUMP <=> dCMP. dCMP + H2O <=> dUMP + Ammonia (R01663, EC 3.5.4.12). Catalysed by dCMP deaminase: RIA_0789.
L-Serine <=> Dehydroalanine. L-Serine <=> Dehydroalanine + H2O (R00590, EC 4.3.1.17). Catalysed by L-serine dehydratase: RIA_0494.
L-Serine <=> L-Cysteine. L-Serine + Hydrogen sulfide <=> L-Cysteine + H2O (R00891, EC 4.2.1.22). Catalysed by cystathionine beta-synthase: RIA_1801.
L-Serine <=> 5,10-Methylenetetrahydromethanopterin. L-Serine + 5,6,7,8-Tetrahydromethanopterin <=> 5,10-Methylenetetrahydromethanopterin + Glycine + H2O (R09099, EC 2.1.2.1). Catalysed by glycine hydroxymethyltransferase: RIA_1486.
N-Acetyl-D-glucosamine <=> N-Acetyl-alpha-D-glucosamine 1-phosphate. N-Acetyl-D-glucosamine + ATP <=> N-Acetyl-alpha-D-glucosamine 1-phosphate + ADP (R08968, EC 2.7.1.162, 2.7.1.-). Catalysed by N-acetylmuramate 1-kinase: RIA_0800.
Chitobiose <=> N-Acetyl-D-glucosamine. Chitobiose + H2O <=> 2 N-Acetyl-D-glucosamine (R00022, EC 3.2.1.52). Catalysed by beta-N-acetylhexosaminidase: RIA_0752.
Uroporphyrinogen I <=> Coproporphyrinogen I. Uroporphyrinogen I <=> Coproporphyrinogen I + 4 CO2 (R04972, EC 4.1.1.37). Catalysed by uroporphyrinogen decarboxylase: RIA_0851.
alpha-D-Ribose 1-phosphate <=> D-Ribose 5-phosphate (R01057, EC 5.4.2.2). Catalysed by phosphoglucomutase: RIA_1566.
UMP <=> UTP. UTP + H2O <=> UMP + Diphosphate (R00662, EC 3.6.1.-). Catalysed by nucleoside triphosphate pyrophosphatase: RIA_1331.
UMP <=> Uridine. UMP + H2O <=> Uridine + Orthophosphate (R00963, EC 3.1.3.5). Catalysed by 5'-nucleotidase: RIA_1847; 5'/3'-nucleotidase: RIA_1047; 5'-nucleotidase / UDP-sugar diphosphatase: RIA_1846.
UMP <=> Uracil. UMP + Diphosphate <=> Uracil + 5-Phospho-alpha-D-ribose 1-diphosphate (R00966, EC 2.4.2.9). Catalysed by uracil phosphoribosyltransferase: RIA_0675.
UMP <=> Uridine. UTP + Uridine <=> UDP + UMP (R00967). Catalysed by uridine kinase: RIA_2026.
UMP <=> Uridine. GTP + Uridine <=> GDP + UMP (R00968, EC 2.7.1.48). Catalysed by uridine kinase: RIA_2026.
UMP <=> Uridine. ITP + Uridine <=> IDP + UMP (R00970). Catalysed by uridine kinase: RIA_2026.
UMP <=> Uridine. dGTP + Uridine <=> dGDP + UMP (R01880). Catalysed by uridine kinase: RIA_2026.
UMP <=> Uridine. dTTP + Uridine <=> dTDP + UMP (R02097). Catalysed by uridine kinase: RIA_2026.
UMP <=> Uridine. dCTP + Uridine <=> dCDP + UMP (R02327). Catalysed by uridine kinase: RIA_2026.
UMP <=> Uridine. dUTP + Uridine <=> dUDP + UMP (R02332). Catalysed by uridine kinase: RIA_2026.
Thiamin diphosphate <=> Thiamin monophosphate. Thiamin diphosphate + H2O <=> Thiamin monophosphate + Orthophosphate (R00615, EC 3.6.1.-). Catalysed by ribosome biogenesis GTPase / thiamine phosphate phosphatase: RIA_2024.
Thiamin diphosphate <=> Thiamin triphosphate. Thiamin diphosphate + ADP <=> Thiamin triphosphate + AMP (R11319, EC 2.7.4.3). Catalysed by adenylate kinase: RIA_0066.
2-Polyprenyl-6-methoxy-1,4-benzoquinone <=> 2-Polyprenyl-3-methyl-6-methoxy-1,4-benzoquinone. 2-Polyprenyl-6-methoxy-1,4-benzoquinone + S-Adenosyl-L-methionine <=> 2-Polyprenyl-3-methyl-6-methoxy-1,4-benzoquinone + S-Adenosyl-L-homocysteine (R08774). Catalysed by demethylmenaquinone methyltransferase / 2-methoxy-6-polyprenyl-1,4-benzoquinol methylase: RIA_0091.
meso-2,6-Diaminoheptanedioate <=> UDP-N-acetylmuramoyl-L-alanyl-gamma-D-glutamyl-meso-2,6-diaminopimelate. ATP + UDP-N-acetylmuramoyl-L-alanyl-D-glutamate + meso-2,6-Diaminoheptanedioate <=> ADP + Orthophosphate + UDP-N-acetylmuramoyl-L-alanyl-gamma-D-glutamyl-meso-2,6-diaminopimelate (R02788, EC 6.3.2.13). Catalysed by UDP-N-acetylmuramoyl-L-alanyl-D-glutamate--2,6-diaminopimelate ligase: RIA_1185.
